Generic genome-scale metabolic model of Homo sapiens (QuantitativeBiology/ai-hackathon-humangem): Transport reactions (part 12 of 25)
Organism: Homo sapiens
4018 reactions and 538 genes.

1490. transport of cholesterol-ester pool (extracellular to lysosome) (MAR00019)
   cholesterol-ester pool [extracellular] -> cholesterol-ester pool [lysosome]
   Genes: SCARB1
   MetaNetX MNXR105236

1491. transport of cholesterol-ester pool (lysosome to endoplasmic reticulum) (MAR03597)
   cholesterol-ester pool [lysosome] -> cholesterol-ester pool [endoplasmic reticulum]
   MetaNetX MNXR105236

1492. transport of cholesterol-ester pool (cytosol to endoplasmic reticulum) (MAR00020)
   cholesterol-ester pool [cytosol] <-> cholesterol-ester pool [endoplasmic reticulum]
   MetaNetX MNXR105236

1493. 10-Formyltetrahydrofolate Mitochondrial Transport via Diffusion (MAR00038)
   10-formyl-THF [cytosol] <-> 10-formyl-THF [mitochondria]
   Evidence: PMID 11375437
   MetaNetX MNXR94672

1494. Cholesterol Precursor Intracellular Transport (MAR00054)
   provitamin D3 [endoplasmic reticulum] <-> provitamin D3 [cytosol]
   Rhea 62960; MetaNetX MNXR95108

1495. Transport of Cholesta-5, 7-Dien-3Beta-Ol, Active Transport (MAR09988), EC 3.1.1.4
   ATP [cytosol] + H2O [cytosol] + provitamin D3 [cytosol] -> ADP [cytosol] + H+ [cytosol] + Pi [cytosol] + provitamin D3 [extracellular]
   MetaNetX MNXR154129

1496. Transport of Cholesta-5, 7-Dien-3Beta-Ol, Diffusion (MAR09989), EC 3.1.1.4
   provitamin D3 [cytosol] <-> provitamin D3 [extracellular]
   Rhea 62960; MetaNetX MNXR95108

1497. acetyl-CoA transport (MAR00057)
   acetyl-CoA [cytosol] <-> acetyl-CoA [endoplasmic reticulum]
   Genes: SLC33A1
   Rhea 75039; MetaNetX MNXR190521

1498. Fatty Acid Intracellular Transport (MAR00063)
   (7Z,10Z,13Z,16Z)-docosatetraenoyl-CoA [cytosol] <-> (7Z,10Z,13Z,16Z)-docosatetraenoyl-CoA [peroxisome]
   MetaNetX MNXR95485

1499. V-Type ATPase, H+ Transporting, Lysosomal (MAR00080), EC 7.1.2.2
   3 ATP [cytosol] + 7 H+ [cytosol] + 3 H2O [cytosol] -> 3 ADP [cytosol] + 10 H+ [lysosome] + 3 Pi [cytosol]
   Genes: ((ATP6AP1 and ATP6V0A4 and ATP6V0E1 and ATP6V0B and ATP6V0D2 and ATP6V0C) or (ATP6AP1 and ATP6V0E1 and ATP6V0B and ATP6V0D2 and ATP6V0A2 and ATP6V0C) or (ATP6AP1 and ATP6V0A4 and ATP6V0E1 and ATP6V0B and ATP6V0D1 and ATP6V0C) or (ATP6V0A1 and ATP6AP1 and ATP6V0E1 and ATP6V0B and ATP6V0D2 and ATP6V0C) or (ATP6V0A1 and ATP6AP1 and ATP6V0E1 and ATP6V0B and ATP6V0D1 and ATP6V0C) or (ATP6AP1 and TCIRG1 and ATP6V0E1 and ATP6V0B and ATP6V0D1 and ATP6V0C) or (ATP6AP1 and ATP6V0E1 and ATP6V0B and ATP6V0D1 and ATP6V0A2 and ATP6V0C) or (ATP6AP1 and TCIRG1 and ATP6V0E1 and ATP6V0B and ATP6V0D2 and ATP6V0C)) and ((ATP6V1H and ATP6V1D and ATP6V1A and ATP6V1F and ATP6V1G1 and ATP6V1B2 and ATP6V1C1 and ATP6V1E2) or (ATP6V1H and ATP6V1D and ATP6V1A and ATP6V1B1 and ATP6V1F and ATP6V1G1 and ATP6V1C1 and ATP6V1E2) or (ATP6V1H and ATP6V1D and ATP6V1A and ATP6V1F and ATP6V1G1 and ATP6V1C2 and ATP6V1B2 and ATP6V1E2) or (ATP6V1H and ATP6V1D and ATP6V1A and ATP6V1F and ATP6V1E1 and ATP6V1G1 and ATP6V1B2 and ATP6V1C1) or (ATP6V1H and ATP6V1D and ATP6V1A and ATP6V1B1 and ATP6V1F and ATP6V1E1 and ATP6V1G1 and ATP6V1C1) or (ATP6V1H and ATP6V1D and ATP6V1A and ATP6V1F and ATP6V1B2 and ATP6V1C1 and ATP6V1G2 and ATP6V1E2) or (ATP6V1H and ATP6V1D and ATP6V1A and ATP6V1F and ATP6V1C2 and ATP6V1B2 and ATP6V1G2 and ATP6V1E2) or (ATP6V1H and ATP6V1D and ATP6V1A and ATP6V1F and ATP6V1E1 and ATP6V1B2 and ATP6V1C1 and ATP6V1G2) or (ATP6V1H and ATP6V1D and ATP6V1A and ATP6V1B1 and ATP6V1F and ATP6V1E1 and ATP6V1G3 and ATP6V1C1) or (ATP6V1H and ATP6V1D and ATP6V1A and ATP6V1F and ATP6V1C2 and ATP6V1B2 and ATP6V1G3 and ATP6V1E2) or (ATP6V1H and ATP6V1D and ATP6V1A and ATP6V1B1 and ATP6V1F and ATP6V1E1 and ATP6V1C2 and ATP6V1G2) or (ATP6V1H and ATP6V1D and ATP6V1A and ATP6V1B1 and ATP6V1F and ATP6V1C2 and ATP6V1G2 and ATP6V1E2) or (ATP6V1H and ATP6V1D and ATP6V1A and ATP6V1B1 and ATP6V1F and ATP6V1E1 and ATP6V1C1 and ATP6V1G2) or (ATP6V1H and ATP6V1D and ATP6V1A and ATP6V1F and ATP6V1B2 and ATP6V1G3 and ATP6V1C1 and ATP6V1E2) or (ATP6V1H and ATP6V1D and ATP6V1A and ATP6V1F and ATP6V1E1 and ATP6V1B2 and ATP6V1G3 and ATP6V1C1) or (ATP6V1H and ATP6V1D and ATP6V1A and ATP6V1B1 and ATP6V1F and ATP6V1C1 and ATP6V1G2 and ATP6V1E2) or (ATP6V1H and ATP6V1D and ATP6V1A and ATP6V1B1 and ATP6V1F and ATP6V1G3 and ATP6V1C1 and ATP6V1E2) or (ATP6V1H and ATP6V1D and ATP6V1A and ATP6V1F and ATP6V1E1 and ATP6V1C2 and ATP6V1B2 and ATP6V1G3) or (ATP6V1H and ATP6V1D and ATP6V1A and ATP6V1F and ATP6V1E1 and ATP6V1C2 and ATP6V1B2 and ATP6V1G2) or (ATP6V1H and ATP6V1D and ATP6V1A and ATP6V1B1 and ATP6V1F and ATP6V1E1 and ATP6V1C2 and ATP6V1G3) or (ATP6V1H and ATP6V1D and ATP6V1A and ATP6V1B1 and ATP6V1F and ATP6V1C2 and ATP6V1G3 and ATP6V1E2) or (ATP6V1H and ATP6V1D and ATP6V1A and ATP6V1B1 and ATP6V1F and ATP6V1G1 and ATP6V1C2 and ATP6V1E2) or (ATP6V1H and ATP6V1D and ATP6V1A and ATP6V1B1 and ATP6V1F and ATP6V1E1 and ATP6V1G1 and ATP6V1C2) or (ATP6V1H and ATP6V1D and ATP6V1A and ATP6V1F and ATP6V1E1 and ATP6V1G1 and ATP6V1C2 and ATP6V1B2))
   Evidence: PMID 10224039, 12628346, 33065002
   Rhea 13066, 13065; MetaNetX MNXR96137

1500. Beta-Tocopherol (Vit. E) Transport (MAR00098)
   Beta-Tocopherol [extracellular] -> Beta-Tocopherol [cytosol]
   MetaNetX MNXR96355

1501. Benzoate Transport (Diffusion) (MAR00099), EC 3.5.1.6
   benzoate [extracellular] <-> benzoate [cytosol]
   Rhea 32814, 32811; MetaNetX MNXR96370

1502. Benzene Transporter, Endoplasmic Reticulum (MAR00100)
   benzoate [cytosol] <-> benzoate [endoplasmic reticulum]
   Rhea 32814, 32811; MetaNetX MNXR96370

1503. Intracellular Transport of Benzoate (MAR11297)
   benzoate [cytosol] <-> benzoate [mitochondria]
   Rhea 32814, 32811; MetaNetX MNXR96370

1504. Intracellular Transport (MAR00120), EC 1.1.1.197
   CDP-diacylglycerol-LD-PI pool [cytosol] <-> CDP-diacylglycerol-LD-PI pool [mitochondria]
   MetaNetX MNXR96550

1505. Fatty Acid Intracellular Transport (MAR00127)
   (7Z,10Z,13Z,16Z,19Z)-docosapentaenoyl-CoA [cytosol] <-> (7Z,10Z,13Z,16Z,19Z)-docosapentaenoyl-CoA [peroxisome]
   MetaNetX MNXR96770

1506. CO2 Nuclear Transport via Diffusion (MAR00130)
   CO2 [nucleus] <-> CO2 [cytosol]
   Rhea 74891; MetaNetX MNXR96810

1507. Crmp Hs Transport (MAR00136), EC 2.7.7.15
   ceramide-1P pool [cytosol] <-> ceramide-1P pool [extracellular]
   Evidence: PMID 15585321
   MetaNetX MNXR96892

1508. Carnitine Transport Peroxisome to Mitochondria (MAR00138)
   4,8-dimethylnonanoylcarnitine [peroxisome] <-> 4,8-dimethylnonanoylcarnitine [mitochondria]
   Evidence: PMID 12814641, 15464416
   MetaNetX MNXR96433

1509. Transport of Diacylglycerol, Endoplasmatic Reticulum (MAR00140), EC 3.5.4.4
   1,2-diacylglycerol-LD-TAG pool [endoplasmic reticulum] -> 1,2-diacylglycerol-LD-TAG pool [cytosol]
   MetaNetX MNXR97133

1510. Diacylglycerol Transport (MAR00142), EC 2.7.1.107
   1,2-diacylglycerol-LD-TAG pool [extracellular] <-> 1,2-diacylglycerol-LD-TAG pool [cytosol]
   MetaNetX MNXR97133

1511. transport of 1,2-diacylglycerol-LD-TAG pool (cytosol to nucleus) (MAR09674)
   1,2-diacylglycerol-LD-TAG pool [nucleus] <-> 1,2-diacylglycerol-LD-TAG pool [cytosol]
   Evidence: PMID 29937227, 32530796
   Note: Lipid with no transporter: the outer nuclear membrane is continuous with the ER and joins the inner nuclear membrane at the nuclear pores, so the lipid reaches the nuclear envelope and inner nuclear membrane by lateral diffusion in this continuous membrane (PMID:29937227, PMID:32530796).

1512. transport of pentanoyl-CoA (cytosol to mitochondria) (MAR00166)
   pentanoyl-CoA [cytosol] <-> pentanoyl-CoA [mitochondria]
   MetaNetX MNXR158248

1513. transport of heptanoyl-CoA (cytosol to mitochondria) (MAR00172)
   heptanoyl-CoA [cytosol] <-> heptanoyl-CoA [mitochondria]
   MetaNetX MNXR158249

1514. transport of octanoyl-CoA (cytosol to mitochondria) (MAR00175)
   octanoyl-CoA [cytosol] <-> octanoyl-CoA [mitochondria]
   MetaNetX MNXR188561

1515. transport of nonanoyl-CoA (cytosol to mitochondria) (MAR00178)
   nonanoyl-CoA [cytosol] <-> nonanoyl-CoA [mitochondria]
   MetaNetX MNXR158251

1516. transport of decanoyl-CoA (cytosol to mitochondria) (MAR00182)
   decanoyl-CoA [cytosol] <-> decanoyl-CoA [mitochondria]
   MetaNetX MNXR190396

1517. transport of undecanoyl-CoA (cytosol to mitochondria) (MAR00185)
   undecanoyl-CoA [cytosol] <-> undecanoyl-CoA [mitochondria]
   MetaNetX MNXR158253

1518. Dihydrofolate Reversible Mitochondrial Transport (MAR00229), EC 2.8.2.2
   dihydrofolate [cytosol] <-> dihydrofolate [mitochondria]
   Evidence: PMID 11375437
   MetaNetX MNXR97404

1519. transport of (3R)-phytanic acid (cytosol to extracellular) (MAR00440), EC 1.14.99.1
   (3R)-phytanic acid [extracellular] <-> (3R)-phytanic acid [cytosol]
   MetaNetX MNXR102660

1520. transport of (3R)-phytanic acid (cytosol to peroxisome) (MAR03478)
   (3R)-phytanic acid [cytosol] -> (3R)-phytanic acid [peroxisome]
   MetaNetX MNXR102660

1521. ATP binding cassette subfamily D ((3R)-phytanoyl-CoA) (MAR03481)
   ATP [cytosol] + 2 H2O [cytosol] + (3R)-phytanoyl-CoA [cytosol] <-> ADP [cytosol] + CoA [cytosol] + 2 H+ [cytosol] + (3R)-phytanic acid [peroxisome] + Pi [cytosol]
   Genes: ABCD3
   Evidence: PMID 24333844, 33500543

1522. transport of PI pool (cytosol to endoplasmic reticulum) (MAR00467)
   PI pool [cytosol] <-> PI pool [endoplasmic reticulum]

1523. transport of bile-PC pool (cytosol to extracellular) (MAR00470)
   ATP [cytosol] + bile-PC pool [cytosol] + H2O [cytosol] -> ADP [cytosol] + bile-PC pool [extracellular] + H+ [cytosol] + Pi [cytosol]
   Genes: ABCB4
   Evidence: PMID 12663868, 16622704, 17404808
   MetaNetX MNXR102419

1524. transport of acyl-CoA pool (cytosol to mitochondria) (MAR00578)
   acyl-CoA pool [cytosol] -> acyl-CoA pool [mitochondria]
   Evidence: PMID 1550861

1525. transport of CL pool (cytosol to mitochondria) (MAR00587)
   CL pool [cytosol] <-> CL pool [mitochondria]

1526. transport of CDP-diacylglycerol-LD-PI pool (lysosome to endoplasmic reticulum) (MAR00612)
   CDP-diacylglycerol-LD-PI pool [lysosome] -> CDP-diacylglycerol-LD-PI pool [endoplasmic reticulum]

1527. transport of CDP-ethanolamine (cytosol to Golgi apparatus) (MAR00652)
   CDP-ethanolamine [cytosol] <-> CDP-ethanolamine [Golgi apparatus]
   MetaNetX MNXR189600

1528. transport of TAG-LD pool (cytosol to endoplasmic reticulum) (MAR00664)
   TAG-LD pool [cytosol] <-> TAG-LD pool [endoplasmic reticulum]
   Genes: DAGLA or DAGLB
   Evidence: PMID 10856719

1529. transport of GO3P (cytosol to peroxisome) (MAR00707)
   GO3P [peroxisome] -> GO3P [cytosol]
   Evidence: PMID 11275267
   MetaNetX MNXR95616

1530. transport of CMP (cytosol to Golgi apparatus) (MAR00717)
   CMP [cytosol] <-> CMP [Golgi apparatus]
   MetaNetX MNXR190820

1531. transport of ceramide pool (cytosol to endoplasmic reticulum) (MAR00730)
   ceramide pool [cytosol] <-> ceramide pool [endoplasmic reticulum]
   Genes: CERT1 or VAPB or CSNK1G2 or PPM1L or PRKD1
   Evidence: PMID 10856719
   MetaNetX MNXR96644

1532. transport of ceramide pool (cytosol to Golgi apparatus) (MAR00731)
   ceramide pool [cytosol] -> ceramide pool [Golgi apparatus]
   Genes: CERT1

1533. transport of CoA (cytosol to Golgi apparatus) (MAR00732)
   CoA [cytosol] <-> CoA [Golgi apparatus]
   MetaNetX MNXR96815

1534. transport of glucosylceramide pool (cytosol to endoplasmic reticulum) (MAR00768)
   glucosylceramide pool [cytosol] -> glucosylceramide pool [endoplasmic reticulum]
   Genes: CERT1
   Evidence: PMID 10856719
   MetaNetX MNXR96646

1535. transport of glucosylceramide pool (cytosol to lysosome) (MAR00769)
   glucosylceramide pool [cytosol] <-> glucosylceramide pool [lysosome]
   MetaNetX MNXR96646

1536. transport of glucosylceramide pool (cytosol to extracellular) (MAR00770)
   glucosylceramide pool [cytosol] <-> glucosylceramide pool [extracellular]
   Genes: GLTP
   MetaNetX MNXR96646

1537. Endocytosis of Glucosylceramide (MAR12055)
   ATP [Golgi apparatus] + glucosylceramide pool [extracellular] + H2O [Golgi apparatus] -> ADP [Golgi apparatus] + glucosylceramide pool [Golgi apparatus] + H+ [Golgi apparatus] + Pi [Golgi apparatus]
   MetaNetX MNXR157830

1538. transport of glucosylceramide pool (cytosol to Golgi apparatus) (MAR08146)
   glucosylceramide pool [cytosol] <-> glucosylceramide pool [Golgi apparatus]
   Genes: CERT1
   MetaNetX MNXR96646

1539. Vesicle Transport of Glucosylceramide from Golgi to Extracellular (MAR12054)
   glucosylceramide pool [Golgi apparatus] -> glucosylceramide pool [extracellular]
   MetaNetX MNXR96646

1540. Endocytosis of Glucosylceramide (MAR12056)
   ATP [lysosome] + glucosylceramide pool [extracellular] + H2O [lysosome] -> ADP [lysosome] + glucosylceramide pool [lysosome] + H+ [lysosome] + Pi [lysosome]
   MetaNetX MNXR157830

1541. transport of SM pool (cytosol to endoplasmic reticulum) (MAR00771)
   SM pool [cytosol] <-> SM pool [endoplasmic reticulum]
   MetaNetX MNXR104488

1542. transport of sphingosine-1-phosphate (cytosol to extracellular) (MAR00782)
   sphingosine-1-phosphate [cytosol] <-> sphingosine-1-phosphate [extracellular]
   Rhea 38667; MetaNetX MNXR188854

1543. transport of D-galactosyl-N-acylsphingosine (cytosol to lysosome) (MAR00791)
   D-galactosyl-N-acylsphingosine [cytosol] <-> D-galactosyl-N-acylsphingosine [lysosome]
   MetaNetX MNXR188087

1544. transport of SM pool (cytosol to lysosome) (MAR00796)
   SM pool [cytosol] <-> SM pool [lysosome]
   MetaNetX MNXR104488

1545. transport of SM pool (lysosome to endoplasmic reticulum) (MAR05249)
   SM pool [lysosome] -> SM pool [endoplasmic reticulum]
   MetaNetX MNXR104488

1546. transport of sphingosine (cytosol to lysosome) (MAR00798)
   sphingosine [cytosol] <-> sphingosine [lysosome]
   MetaNetX MNXR195576

1547. transport of globotriaosylceramide (cytosol to lysosome) (MAR00802)
   globotriaosylceramide [cytosol] <-> globotriaosylceramide [lysosome]

1548. transport of GM1 (cytosol to lysosome) (MAR00831)
   GM1 [cytosol] <-> GM1 [lysosome]

1549. transport of psychosine (cytosol to lysosome) (MAR00913)
   psychosine [cytosol] <-> psychosine [lysosome]
   MetaNetX MNXR158397

1550. transport of PAPS (cytosol to lysosome) (MAR00929)
   PAPS [cytosol] <-> PAPS [lysosome]
   MetaNetX MNXR188617

1551. transport of 5(S)-HPETE (cytosol to mitochondria) (MAR00962)
   5(S)-HPETE [cytosol] <-> 5(S)-HPETE [mitochondria]
   MetaNetX MNXR100689

1552. transport of 5(S)-HETE (cytosol to endoplasmic reticulum) (MAR00966)
   5(S)-HETE [cytosol] -> 5(S)-HETE [endoplasmic reticulum]
   MetaNetX MNXR154947

1553. transport of GSH (cytosol to endoplasmic reticulum) (MAR01035)
   GSH [cytosol] <-> GSH [endoplasmic reticulum]
   Rhea 74819; MetaNetX MNXR100449

1554. Lipid, Flip-Flop Intracellular Transport (MAR01051), EC 6.3.2.17
   farnesyl-PP [peroxisome] <-> farnesyl-PP [cytosol]
   Evidence: PMID 12840657
   MetaNetX MNXR198627

1555. Transport of Farnesyl Diphosphate into the Endoplasmic Reticulum (MAR08970)
   farnesyl-PP [cytosol] <-> farnesyl-PP [endoplasmic reticulum]
   MetaNetX MNXR198627
   Note: required for cholesterol synthesis in E.R.

1556. Lipid, Flip-Flop Intracellular Transport (MAR01052), EC 6.3.2.17
   farnesyl-PP [peroxisome] <-> farnesyl-PP [endoplasmic reticulum]
   Evidence: PMID 12121718, 12840657, 14713247
   MetaNetX MNXR198627

1557. Blood Group Intracellular Transport (MAR01056)
   Ley Glycolipid [extracellular] <-> Ley Glycolipid [cytosol]
   MetaNetX MNXR99686

1558. Blood Group Intracellular Transport (MAR01060)
   Ley Glycolipid [Golgi apparatus] <-> Ley Glycolipid [cytosol]
   MetaNetX MNXR99686

1559. transport of acetyl-CoA (cytosol to nucleus) (MAR01090)
   acetyl-CoA [cytosol] <-> acetyl-CoA [nucleus]
   Rhea 75039; MetaNetX MNXR190521

1560. transport of H+ (cytosol to nucleus) (MAR01095)
   H+ [cytosol] <-> H+ [nucleus]
   Rhea 34982, 34979; MetaNetX MNXR02

1561. transport of 20-COOH-LTB4 (cytosol to peroxisome) (MAR01135)
   20-COOH-LTB4 [cytosol] <-> 20-COOH-LTB4 [peroxisome]

1562. transport of 5-oxo-6-trans-LTB4 (cytosol to endoplasmic reticulum) (MAR01143)
   5-oxo-6-trans-LTB4 [cytosol] <-> 5-oxo-6-trans-LTB4 [endoplasmic reticulum]
   MetaNetX MNXR205250

1563. transport of 5-oxo-6-trans-LTB4 (cytosol to peroxisome) (MAR01144)
   5-oxo-6-trans-LTB4 [cytosol] <-> 5-oxo-6-trans-LTB4 [peroxisome]
   MetaNetX MNXR205250

1564. transport of 5-oxo-6-trans-LTB4 (cytosol to mitochondria) (MAR01145)
   5-oxo-6-trans-LTB4 [cytosol] <-> 5-oxo-6-trans-LTB4 [mitochondria]
   MetaNetX MNXR205250

1565. transport of 3-oxo-10(R)-hydroxy-octadeca... (cytosol to peroxisome) (MAR01172)
   3-oxo-10(R)-hydroxy-octadeca-(6E,8E,12Z)-trienoate [cytosol] <-> 3-oxo-10(R)-hydroxy-octadeca-(6E,8E,12Z)-trienoate [peroxisome]

1566. transport of 3-oxo-10(R)-hydroxy-octadeca... (cytosol to mitochondria) (MAR01173)
   3-oxo-10(R)-hydroxy-octadeca-(6E,8E,12Z)-trienoate [cytosol] <-> 3-oxo-10(R)-hydroxy-octadeca-(6E,8E,12Z)-trienoate [mitochondria]

1567. transport of 5-oxo-(6E)-12-epi-LTB4 (cytosol to mitochondria) (MAR01187)
   5-oxo-(6E)-12-epi-LTB4 [cytosol] <-> 5-oxo-(6E)-12-epi-LTB4 [mitochondria]
   MetaNetX MNXR205256

1568. transport of 5-oxo-(6E)-12-epi-LTB4 (cytosol to peroxisome) (MAR01188)
   5-oxo-(6E)-12-epi-LTB4 [cytosol] <-> 5-oxo-(6E)-12-epi-LTB4 [peroxisome]
   MetaNetX MNXR205256

1569. transport of 5-oxo-(6E)-12-epi-LTB4 (cytosol to endoplasmic reticulum) (MAR01189)
   5-oxo-(6E)-12-epi-LTB4 [cytosol] <-> 5-oxo-(6E)-12-epi-LTB4 [endoplasmic reticulum]
   MetaNetX MNXR205256

1570. transport of 3-oxo-10(S)-hydroxy-octadeca... (cytosol to peroxisome) (MAR01214)
   3-oxo-10(S)-hydroxy-octadeca-(6E,8E,12Z)-trienoate [cytosol] <-> 3-oxo-10(S)-hydroxy-octadeca-(6E,8E,12Z)-trienoate [peroxisome]

1571. transport of 3-oxo-10(S)-hydroxy-octadeca... (cytosol to mitochondria) (MAR01215)
   3-oxo-10(S)-hydroxy-octadeca-(6E,8E,12Z)-trienoate [cytosol] <-> 3-oxo-10(S)-hydroxy-octadeca-(6E,8E,12Z)-trienoate [mitochondria]

1572. transport of 10,11-dihydro-20-trihydroxy-LTB4 (cytosol to endoplasmic reticulum) (MAR01240)
   10,11-dihydro-20-trihydroxy-LTB4 [endoplasmic reticulum] -> 10,11-dihydro-20-trihydroxy-LTB4 [cytosol]
   MetaNetX MNXR205259

1573. transport of 20-COOH-10,11-dihydro-LTB4 (cytosol to peroxisome) (MAR01242)
   20-COOH-10,11-dihydro-LTB4 [cytosol] <-> 20-COOH-10,11-dihydro-LTB4 [peroxisome]
   MetaNetX MNXR158404

1574. transport of 20-COOH-10,11-dihydro-LTB4 (cytosol to mitochondria) (MAR01243)
   20-COOH-10,11-dihydro-LTB4 [cytosol] <-> 20-COOH-10,11-dihydro-LTB4 [mitochondria]
   MetaNetX MNXR158404

1575. transport of 20-CoA-20-oxo-LTB4 (cytosol to endoplasmic reticulum) (MAR01252)
   20-CoA-20-oxo-LTB4 [cytosol] <-> 20-CoA-20-oxo-LTB4 [endoplasmic reticulum]

1576. transport of 10,11-dihydro-LTB4-CoA (cytosol to mitochondria) (MAR01267)
   10,11-dihydro-LTB4-CoA [cytosol] -> 10,11-dihydro-LTB4-CoA [mitochondria]

1577. transport of 10,11-dihydro-LTB4-CoA (cytosol to peroxisome) (MAR01268)
   10,11-dihydro-LTB4-CoA [cytosol] -> 10,11-dihydro-LTB4-CoA [peroxisome]

1578. transport of 10,11-dihydro-LTB4-CoA (cytosol to endoplasmic reticulum) (MAR01269)
   10,11-dihydro-LTB4-CoA [cytosol] -> 10,11-dihydro-LTB4-CoA [endoplasmic reticulum]

1579. transport of 10,11-dihydro-12-epi-LTB4 (cytosol to peroxisome) (MAR01283)
   10,11-dihydro-12-epi-LTB4 [cytosol] <-> 10,11-dihydro-12-epi-LTB4 [peroxisome]
   MetaNetX MNXR205265

1580. transport of 10,11-dihydro-12-epi-LTB4 (cytosol to mitochondria) (MAR01284)
   10,11-dihydro-12-epi-LTB4 [cytosol] <-> 10,11-dihydro-12-epi-LTB4 [mitochondria]
   MetaNetX MNXR205265

1581. Transport of Guanosine-5'-Diphosphate (MAR01369), EC 2.1.2.10
   GDP [cytosol] <-> GDP [Golgi apparatus]
   Rhea 76219; MetaNetX MNXR188105

1582. Secretion of L-Glycerate (MAR01385), EC 1.2.3.5
   (S)-Glycerate [cytosol] -> (S)-Glycerate [extracellular]
   Evidence: PMID 9604805
   MetaNetX MNXR100342

1583. transport of trans-hexadec-2-enoyl-CoA (MAR01438)
   (2E)-hexadecenoyl-CoA [cytosol] <-> (2E)-hexadecenoyl-CoA [peroxisome]
   MetaNetX MNXR188223

1584. transport of (R)-mevalonate (cytosol to peroxisome) (MAR01443)
   (R)-mevalonate [cytosol] <-> (R)-mevalonate [peroxisome]
   Genes: SLC16A1
   Evidence: PMID 17180682
   MetaNetX MNXR105406

1585. hydroxymethylglutaryl-CoA reversible peroxisomal transport (MAR01447)
   HMG-CoA [cytosol] <-> HMG-CoA [peroxisome]
   Evidence: PMID 14713247
   MetaNetX MNXR188233

1586. 4-Hydroxyretinoic Acid Transport, Nuclear (MAR01455)
   4-hydroxy-all-trans-retinoate [cytosol] <-> 4-hydroxy-all-trans-retinoate [nucleus]
   Evidence: PMID 1503811
   MetaNetX MNXR100704

1587. H Transporter, Endoplasmic Reticulum (MAR01461)
   H+ [cytosol] <-> H+ [endoplasmic reticulum]
   Rhea 34982, 34979

1588. H Transporter, Peroxisome (MAR01462)
   H+ [cytosol] <-> H+ [peroxisome]
   Rhea 34982, 34979

1589. Hypoxanthine Faciliated Transport from Lysosome (MAR01463)
   hypoxanthine [lysosome] <-> hypoxanthine [cytosol]
   Genes: SLC29A3
   Evidence: PMID 12838422, 15701636, 2925670
   Rhea 71515; MetaNetX MNXR191963

1590. transport of hypoxanthine (cytosol to extracellular) (MAR04848)
   hypoxanthine [cytosol] <-> hypoxanthine [extracellular]
   Genes: SLC29A2
   Evidence: PMID 12838422, 168203, 3728675, 8438778, 12006583, 14747464, 16595656, 17187757, 17279066, 6778226, 7479738, 7419607, 1260500
   Rhea 71515; MetaNetX MNXR191963

1591. transport of hypoxanthine (cytosol to peroxisome) (MAR08754)
   hypoxanthine [cytosol] -> hypoxanthine [peroxisome]
   Genes: PXMP2
   Evidence: PMID 19352492
   Rhea 71515; MetaNetX MNXR191963
   Note: PXMP2 forms a non-selective pore in the peroxisomal membrane; Pxmp2-/- mice keep part of this permeability (PMID:19352492)

1592. Transport of Inosine, Faciliated, Lysosomal (MAR01466)
   inosine [lysosome] <-> inosine [cytosol]
   Genes: SLC29A3
   Evidence: PMID 12838422, 15701636, 2925670
   Rhea 75375; MetaNetX MNXR188271

1593. transport of adenosine and inosine (cytosol to extracellular) (MAR04844), EC 2.3.1.85
   adenosine [cytosol] + inosine [extracellular] <-> adenosine [extracellular] + inosine [cytosol]
   Evidence: PMID 1550832, 8438778
   MetaNetX MNXR105392

1594. transport of adenosine (cytosol to extracellular) (MAR04845)
   adenosine [extracellular] + Na+ [extracellular] -> adenosine [cytosol] + Na+ [cytosol]
   Genes: SLC28A2 or SLC28A1 or SLC28A3
   Evidence: PMID 12856181, 10772724
   Rhea 69927; MetaNetX MNXR95462

1595. transport of adenosine (cytosol to mitochondria) (MAR05031)
   adenosine [cytosol] <-> adenosine [mitochondria]
   Genes: SLC29A1
   Evidence: PMID 12838422, 12006583, 14747464, 16595656, 17187757, 17279066, 7479738
   Rhea 75343; MetaNetX MNXR190593

1596. transport of adenosine (cytosol to extracellular) (MAR05032)
   adenosine [cytosol] <-> adenosine [extracellular]
   Genes: SLC29A1 or SLC29A4 or SLC29A2
   Evidence: PMID 12838422, 12006583, 14747464, 16595656, 17187757, 17279066, 7479738
   Rhea 75343; MetaNetX MNXR190593

1597. transport of adenosine (cytosol to extracellular) (MAR06355)
   adenosine [extracellular] + 2 Na+ [extracellular] -> adenosine [cytosol] + 2 Na+ [cytosol]
   Genes: SLC28A3
   Evidence: PMID 12856181
   Rhea 69911; MetaNetX MNXR95463

1598. transport of adenosine (cytosol to lysosome) (MAR07714)
   adenosine [cytosol] <-> adenosine [lysosome]
   Genes: SLC29A3
   Rhea 75343; MetaNetX MNXR190593

1599. Adenosine Transport Cnt3 (MAR11395)
   adenosine [extracellular] + H+ [extracellular] <-> adenosine [cytosol] + H+ [cytosol]
   Genes: SLC29A4 or SLC28A3
   Rhea 29990, 29987; MetaNetX MNXR190595

1600. transport of inosine (cytosol to extracellular) (MAR05042)
   inosine [cytosol] <-> inosine [extracellular]
   Genes: SLC29A1 or SLC29A2
   Evidence: PMID 12838422, 12006583, 14747464, 16595656, 17187757, 17279066, 7479738
   Rhea 75375; MetaNetX MNXR188271

1601. transport of inosine (cytosol to extracellular) (MAR06353)
   inosine [extracellular] + Na+ [extracellular] -> inosine [cytosol] + Na+ [cytosol]
   Genes: SLC28A2 or SLC28A3
   Evidence: PMID 12856181, 10772724
   Rhea 69931; MetaNetX MNXR100851

1602. transport of inosine (cytosol to mitochondria) (MAR08910)
   inosine [cytosol] <-> inosine [mitochondria]
   Genes: SLC29A1
   Rhea 75375; MetaNetX MNXR188271

1603. Inosine Transport in via Proton Symport, Reversible (MAR11415)
   H+ [extracellular] + inosine [extracellular] <-> H+ [cytosol] + inosine [cytosol]
   Genes: SLC28A3
   Rhea 29214, 29211; MetaNetX MNXR188273

1604. transport of inosine (cytosol to extracellular) (MAR06357)
   inosine [extracellular] + 2 Na+ [extracellular] -> inosine [cytosol] + 2 Na+ [cytosol]
   Genes: SLC28A3
   Evidence: PMID 12856181
   Rhea 69919; MetaNetX MNXR100852

1605. Isopentenyl Diphosphate Transport, Endoplasmatic Reticulum (MAR01469), EC 5.3.3.2
   isopentenyl-pPP [endoplasmic reticulum] <-> isopentenyl-pPP [cytosol]
   Evidence: PMID 11111079
   MetaNetX MNXR100876

1606. transport of isopentenyl-pPP (cytosol to peroxisome) (MAR03948)
   isopentenyl-pPP [cytosol] <-> isopentenyl-pPP [peroxisome]
   Genes: PXMP2
   Evidence: PMID 19352492
   MetaNetX MNXR100876
   Note: PXMP2 forms a non-selective pore in the peroxisomal membrane; Pxmp2-/- mice keep part of this permeability (PMID:19352492)

1607. Lactose Transport from Golgi to Extracellular (Via Vesicle) (MAR01476), EC 1.14.13.9
   lactose [Golgi apparatus] -> lactose [extracellular]
   MetaNetX MNXR188322

1608. Lysophosphatidylcholine Transport (MAR01499)
   2-lysolecithin pool [extracellular] <-> 2-lysolecithin pool [cytosol]
   Evidence: PMID 9430701
   MetaNetX MNXR101130

1609. transport of 2-lysolecithin pool (cytosol to endoplasmic reticulum) (MAR00462)
   2-lysolecithin pool [cytosol] <-> 2-lysolecithin pool [endoplasmic reticulum]

1610. Monoacylglycerol 2 Transport (MAR01514), EC 1.2.1.5
   1-acylglycerol-3P pool [extracellular] <-> 1-acylglycerol-3P pool [cytosol]
   Evidence: PMID 10344773
   MetaNetX MNXR101333

1611. Sodium Transport (Uniport) (MAR01527)
   Na+ [extracellular] <-> Na+ [cytosol]
   Genes: SCN1A or SCN2A or SCN3A or SCN4A or SCN5A or SCN7A or SCN8A or SCN9A or SCN10A or SCN11A or HCN1 or HCN4 or TPCN1 or TPCN2 or NALCN or (SCNN1A and SCNN1B and SCNN1G) or SCNN1D
   Evidence: PMID 10893432, 11024018, 11034615, 12679487, 12748858, 1372904, 15546855, 2490366, 7537337, 7789985, 8063771, 8559252, 8806637, 9341168, 22573384, 26772908
   Rhea 34963; MetaNetX MNXR101804

1612. Sodium/Ammonium Proton Antiporter (MAR01528)
   Na+ [cytosol] + NH4+ [extracellular] <-> Na+ [extracellular] + NH4+ [cytosol]
   Genes: SLC9A3 or SLC9A1 or SLC9A2
   Evidence: PMID 10444453, 12845533, 2536298, 2581505, 7631746, 8199403, 8595899
   Rhea 76431; MetaNetX MNXR101916

1613. Transport of Ammonium ion via Proton Antiport (MAR01534), EC 2.7.4.6
   H+ [extracellular] + NH4+ [cytosol] <-> H+ [cytosol] + NH4+ [extracellular]
   Genes: RHAG or RHBG
   Evidence: PMID 10444453, 11024028, 12920597, 1417776, 14966114, 15284342, 8595899
   MetaNetX MNXR101951

1614. Transport of Ammonium ion, Nuclear (MAR01537)
   NH4+ [cytosol] <-> NH4+ [nucleus]
   Rhea 28750, 28747; MetaNetX MNXR101950

1615. Transport of Ammonium ion, Peroxisomal (MAR01541), EC 2.7.4.6
   NH4+ [cytosol] <-> NH4+ [peroxisome]
   Rhea 28750, 28747; MetaNetX MNXR101950

1616. Fatty Acid Intracellular Transport (MAR01561)
   octanoyl-CoA [cytosol] <-> octanoyl-CoA [peroxisome]
   MetaNetX MNXR188561

1617. 4-Oxo-Retinoic Acid Transport, Nuclear (MAR01563)
   4-oxo-all-trans-retinoate [cytosol] <-> 4-oxo-all-trans-retinoate [nucleus]
   Evidence: PMID 1503811
   MetaNetX MNXR102214

1618. 13-Cis-4-Oxo-Retinoic Acid Transport, Nuclear (MAR01564)
   4-oxo-13-cis-retinoate [cytosol] <-> 4-oxo-13-cis-retinoate [nucleus]
   Evidence: PMID 1503811
   MetaNetX MNXR102215

1619. Oxalate Transport Out of Peroxisome (MAR01566), EC 4.1.1.23
   oxalate [peroxisome] -> oxalate [cytosol]
   Genes: PXMP2
   Evidence: PMID 15240345, 19352492
   Rhea 76199; MetaNetX MNXR102238
   Note: PXMP2 forms a non-selective pore in the peroxisomal membrane; Pxmp2-/- mice keep part of this permeability (PMID:19352492)

1620. transport of HMG-CoA (cytosol to mitochondria) (MAR01572)
   HMG-CoA [cytosol] <-> HMG-CoA [mitochondria]
   MetaNetX MNXR188233

1621. Phosphatidate Scramblase (MAR01579)
   phosphatidate-LD-TAG pool [cytosol] <-> phosphatidate-LD-TAG pool [endoplasmic reticulum]
   Evidence: PMID 10856717
   MetaNetX MNXR191157

1622. Phosphatidate Scramblase (MAR01580)
   phosphatidate-LD-TAG pool [cytosol] <-> phosphatidate-LD-TAG pool [Golgi apparatus]
   Evidence: PMID 10856717
   MetaNetX MNXR191157

1623. transport of phosphatidate-LD-TAG pool (cytosol to nucleus) (MAR01582)
   phosphatidate-LD-TAG pool [cytosol] <-> phosphatidate-LD-TAG pool [nucleus]
   Evidence: PMID 29937227, 32530796
   MetaNetX MNXR191157
   Note: Lipid with no transporter: the outer nuclear membrane is continuous with the ER and joins the inner nuclear membrane at the nuclear pores, so the lipid reaches the nuclear envelope and inner nuclear membrane by lateral diffusion in this continuous membrane (PMID:29937227, PMID:32530796).

1624. Phosphatidylcholine Flippase (MAR01583), EC 7.6.2.1
   ATP [cytosol] + H2O [cytosol] + PC-LD pool [mitochondria] -> ADP [cytosol] + H+ [cytosol] + PC-LD pool [cytosol] + Pi [cytosol]
   Genes: ATP10A
   Evidence: PMID 10856717, 11353404
   MetaNetX MNXR102401

1625. transport of PC-LD pool (cytosol to endoplasmic reticulum) (MAR00461)
   PC-LD pool [cytosol] <-> PC-LD pool [endoplasmic reticulum]
   Genes: PCTP
   MetaNetX MNXR102409

1626. transport of PC-LD pool (cytosol to extracellular) (MAR00476)
   ATP [cytosol] + H2O [cytosol] + PC-LD pool [cytosol] -> ADP [cytosol] + H+ [cytosol] + PC-LD pool [extracellular] + Pi [cytosol]
   Genes: ABCB4 or ABCA1
   Evidence: PMID 16858612
   MetaNetX MNXR102419

1627. transport of PC-LD pool (cytosol to Golgi apparatus) (MAR00734)
   PC-LD pool [cytosol] <-> PC-LD pool [Golgi apparatus]

1628. Transport of Phosphatidylcholine (MAR07158)
   PC-LD pool [cytosol] -> PC-LD pool [extracellular]
   MetaNetX MNXR102406
   Note: https://books.google.se/books/about/Advanced_Nutrition_and_Human_Metabolism.html?id=6CBrPX8oIX8C Sareen S. Gropper, jack L. Smith, James L. Groff (2009) Wadaworth cengage learning, Advanced nutrition and human metabolism, 5th edition, page 142-148.

1629. transport of PC-LD pool (cytosol to nucleus) (MAR12096)
   PC-LD pool [cytosol] <-> PC-LD pool [nucleus]
   Evidence: PMID 29937227, 32530796
   Note: Lipid with no transporter: the outer nuclear membrane is continuous with the ER and joins the inner nuclear membrane at the nuclear pores, so the lipid reaches the nuclear envelope and inner nuclear membrane by lateral diffusion in this continuous membrane (PMID:29937227, PMID:32530796).

1630. transport of 5beta-cholestan-3alpha,7alpha,12alpha... (cytosol to mitochondria) (MAR01602)
   5beta-cholestan-3alpha,7alpha,12alpha-triol [cytosol] <-> 5beta-cholestan-3alpha,7alpha,12alpha-triol [mitochondria]
   Evidence: PMID 12543708
   MetaNetX MNXR105242

1631. Fatty Acid Transport via Diffusion (MAR01617), EC 1.14.99.1
   (3S)-phytanic acid [extracellular] <-> (3S)-phytanic acid [cytosol]
   MetaNetX MNXR102660

1632. transport of 3alpha,7alpha,12alpha... (cytosol to endoplasmic reticulum) (MAR01619), EC 6.2.1.7
   3alpha,7alpha,12alpha-trihydroxy-5beta-cholestanate [cytosol] <-> 3alpha,7alpha,12alpha-trihydroxy-5beta-cholestanate [endoplasmic reticulum]
   Genes: SLC27A5 or SLC27A2
   Evidence: PMID 12543708
   MetaNetX MNXR104803

1633. 3alpha,7alpha-Dihydroxy-5beta-cholestanate:CoA ligase (AMP-forming) (MAR01620), EC 6.2.1.7
   3alpha,7alpha,12alpha-trihydroxy-5beta-cholestanate [cytosol] <-> 3alpha,7alpha,12alpha-trihydroxy-5beta-cholestanate [mitochondria]
   Genes: SLC27A5 or SLC27A2
   Evidence: PMID 12543708

1634. Lipid, Flip-Flop Intracellular Transport (MAR01779), EC 2.3.1.21
   3alpha,7alpha,12alpha-trihydroxy-5beta-cholestanate [mitochondria] <-> 3alpha,7alpha,12alpha-trihydroxy-5beta-cholestanate [peroxisome]
   Evidence: PMID 12840657
   MetaNetX MNXR104803

1635. transport of 3alpha,7alpha,12alpha-trihydroxy-5beta... (cytosol to peroxisome) (MAR01623)
   3alpha,7alpha,12alpha-trihydroxy-5beta-cholestanate [cytosol] <-> 3alpha,7alpha,12alpha-trihydroxy-5beta-cholestanate [peroxisome]
   MetaNetX MNXR104803

1636. Phosphate Transport, Endoplasmic Reticulum (MAR01621)
   Pi [endoplasmic reticulum] <-> Pi [cytosol]
   Genes: SLC37A4
   Evidence: PMID 11879177
   Rhea 32826, 32823; MetaNetX MNXR146072

1637. transport of 3alpha,7alpha,12alpha-trihydroxy-5beta... (cytosol to peroxisome) (MAR01622)
   3alpha,7alpha,12alpha-trihydroxy-5beta-cholestanate [cytosol] + ATP [cytosol] + H2O [cytosol] -> 3alpha,7alpha,12alpha-trihydroxy-5beta-cholestanate [peroxisome] + ADP [cytosol] + H+ [cytosol] + Pi [cytosol]
   Genes: ABCD3
   Evidence: PMID 17173541
   MetaNetX MNXR106326

1638. Phosphate Transporter, Peroxisome (MAR01626), EC 2.4.1.198
   Pi [cytosol] <-> Pi [peroxisome]
   Genes: PXMP2
   Evidence: PMID 19352492
   Rhea 32826, 32823; MetaNetX MNXR146072
   Note: PXMP2 forms a non-selective pore in the peroxisomal membrane; Pxmp2-/- mice keep part of this permeability (PMID:19352492)

1639. transport of 25(R)THCA-CoA (cytosol to peroxisome) (MAR01629), EC 1.14.14.139
   25(R)THCA-CoA [cytosol] <-> 25(R)THCA-CoA [peroxisome]
   Genes: CYP8B1
   Evidence: PMID 12543708

1640. transport of 25(R)THCA-CoA (cytosol to endoplasmic reticulum) (MAR01631), EC 1.14.14.139
   25(R)THCA-CoA [cytosol] <-> 25(R)THCA-CoA [endoplasmic reticulum]
   Genes: CYP8B1
   Evidence: PMID 12543708

1641. Postulated Transport Reaction (MAR02285)
   25(R)THCA-CoA [endoplasmic reticulum] + ATP [endoplasmic reticulum] + H2O [endoplasmic reticulum] -> 25(R)THCA-CoA [peroxisome] + ADP [endoplasmic reticulum] + H+ [endoplasmic reticulum] + Pi [endoplasmic reticulum]
   Evidence: PMID 12543708, 17034878
   MetaNetX MNXR105424

1642. Transport of Pristanal, Peroxisomal (MAR01645)
   2(S)-pristanal [peroxisome] <-> 2(S)-pristanal [cytosol]
   MetaNetX MNXR103182

1643. Transport of Pristanic Acid, Peroxisomal (MAR01648), EC 1.13.11.27
   (2S)-pristanic acid [peroxisome] <-> (2S)-pristanic acid [cytosol]
   MetaNetX MNXR103185

1644. Transport (ATP-Dependent) into Extracellular Space (MAR11966)
   ATP [cytosol] + H2O [cytosol] + (2S)-pristanic acid [cytosol] -> ADP [cytosol] + H+ [cytosol] + Pi [cytosol] + (2S)-pristanic acid [extracellular]
   Evidence: PMID 9831619, 5555776, 23104810
   MetaNetX MNXR162325

1645. transport of cholate (cytosol to peroxisome) (MAR01665), EC 6.2.1.7
   cholate [peroxisome] -> cholate [cytosol]
   Genes: SLC27A5
   Evidence: PMID 12543708
   Rhea 72683

1646. transport of 5beta-cholestane-3alpha,7alpha-diol (cytosol to mitochondria) (MAR01679)
   5beta-cholestane-3alpha,7alpha-diol [cytosol] <-> 5beta-cholestane-3alpha,7alpha-diol [mitochondria]
   Evidence: PMID 12543708

1647. Pyridoxamine 5'-Phosphate Transport via Diffusion, Mitochondrial (MAR01680)
   pyridoxamine-phosphate [cytosol] <-> pyridoxamine-phosphate [mitochondria]
   Evidence: PMID 6263901, 7174673
   MetaNetX MNXR103356

1648. Pyridoxal 5'-Phosphate Transport via Diffusion, Mitochondrial (MAR01683)
   pyridoxal-phosphate [cytosol] <-> pyridoxal-phosphate [mitochondria]
   Evidence: PMID 6263901, 7174673
   MetaNetX MNXR103359

1649. 13-Cis-Retinoic Acid Transport, Nuclear (MAR01688), EC 2.4.2.2
   13-cis-retinoate [cytosol] <-> 13-cis-retinoate [nucleus]
   Evidence: PMID 1503811
   MetaNetX MNXR103427

1650. transport of 3alpha,7alpha-dihydroxy-5beta-cholestanate (cytosol to mitochondria) (MAR01694), EC 2.3.1.176, 2.3.1.16
   3alpha,7alpha-dihydroxy-5beta-cholestanate [cytosol] <-> 3alpha,7alpha-dihydroxy-5beta-cholestanate [mitochondria]
   Genes: ACAA1 or HADHB or MYO5B or ACAA2
   Evidence: PMID 12543708

1651. Lipid, Flip-Flop Intracellular Transport (MAR00221), EC 4.1.1.34
   3alpha,7alpha-dihydroxy-5beta-cholestanate [mitochondria] <-> 3alpha,7alpha-dihydroxy-5beta-cholestanate [peroxisome]
   Evidence: PMID 12840657
   MetaNetX MNXR97377

1652. transport of 3alpha,7alpha-dihydroxy-5beta-cholestanate (cytosol to endoplasmic reticulum) (MAR01695)
   3alpha,7alpha-dihydroxy-5beta-cholestanate [cytosol] <-> 3alpha,7alpha-dihydroxy-5beta-cholestanate [endoplasmic reticulum]
   Evidence: PMID 12543708
   MetaNetX MNXR97377

1653. transport of 3alpha,7alpha-dihydroxy-5beta-cholestanate (cytosol to peroxisome) (MAR01696)
   3alpha,7alpha-dihydroxy-5beta-cholestanate [cytosol] + ATP [cytosol] + H2O [cytosol] -> 3alpha,7alpha-dihydroxy-5beta-cholestanate [peroxisome] + ADP [cytosol] + H+ [cytosol] + Pi [cytosol]
   Genes: ABCD3
   Evidence: PMID 17173541
   MetaNetX MNXR204572

1654. Fatty Acid Retinol Efflux (MAR01698)
   retinyl-ester [cytosol] -> retinyl-ester [extracellular]
   Evidence: PMID 1503811
   MetaNetX MNXR103996

1655. transport of 25(R)DHCA-CoA (cytosol to peroxisome) (MAR01701)
   25(R)DHCA-CoA [cytosol] <-> 25(R)DHCA-CoA [peroxisome]
   Evidence: PMID 12543708

1656. transport of 25(R)DHCA-CoA (endoplasmic reticulum to peroxisome) (MAR01702)
   25(R)DHCA-CoA [endoplasmic reticulum] + 2 ATP [endoplasmic reticulum] + 2 H2O [endoplasmic reticulum] -> 25(R)DHCA-CoA [peroxisome] + 2 ADP [endoplasmic reticulum] + 2 H+ [endoplasmic reticulum] + 2 Pi [endoplasmic reticulum]
   Evidence: PMID 12543708, 17034878
   MetaNetX MNXR105423

1657. Fatty Acid Retinol Efflux (9-Cis) (MAR01705)
   fatty acid 9-cis-retinol [cytosol] -> fatty acid 9-cis-retinol [extracellular]
   Evidence: PMID 1503811
   MetaNetX MNXR103997

1658. Ser/Thr Transport (from Golgi to Lysosome) (MAR01712)
   Protein-Linked Serine Or Threonine Residue (O-Glycosylation Site) [Golgi apparatus] <-> Protein-Linked Serine Or Threonine Residue (O-Glycosylation Site) [lysosome]
   Evidence: PMID 10811962, 11161786
   MetaNetX MNXR104656